Pathway: Glycerolipid metabolism - Pseudomonas monteilii SB3101
KEGG pathway pmot00561
Organism: Pseudomonas monteilii SB3101 (Prokaryotes > Bacteria > other Gammaproteobacteria > Pseudomonas)
Genes are placed on KEGG's reference pathway by orthology. The organism may not use every step.
Class: Metabolism > Lipid metabolism

## Acylglycerol degradation (module M00098, partly present)
1) Triacylglycerol => 1,2-Diacyl-sn-glycerol. Triacylglycerol + H2O <=> 1,2-Diacyl-sn-glycerol + Fatty acid (R02250, EC 3.1.1.3). Catalysed by triacylglycerol lipase: X970_22820.
2) 1,2-Diacyl-sn-glycerol => 1-Acylglycerol. 1,2-Diacyl-sn-glycerol + H2O <=> 1-Acylglycerol + Fatty acid (R02687, EC 3.1.1.3). Catalysed by triacylglycerol lipase: X970_22820.
3) 1-Acylglycerol => Glycerol. Reaction R01351. No gene is listed for this step.

## Further reactions
- sn-Glycerol 3-phosphate => 1-Acyl-sn-glycerol 3-phosphate. sn-Glycerol 3-phosphate + Acyl-CoA <=> 1-Acyl-sn-glycerol 3-phosphate + CoA (R00851, EC 2.3.1.15). Catalysed by glycerol-3-phosphate O-acyltransferase: X970_04005.
- 1-Acyl-sn-glycerol 3-phosphate => Phosphatidate. Phosphatidate + CoA <=> 1-Acyl-sn-glycerol 3-phosphate + Acyl-CoA (R02241, EC 2.3.1.51). Catalysed by 1-acyl-sn-glycerol-3-phosphate acyltransferase: X970_05350, X970_25950.
- Glycerol => sn-Glycerol 3-phosphate. ATP + Glycerol <=> ADP + sn-Glycerol 3-phosphate (R00847, EC 2.7.1.30). Catalysed by glycerol kinase: glpK (X970_20205).
- Acyl phosphate + sn-Glycerol 3-phosphate => 1-Acyl-sn-glycerol 3-phosphate. Acyl phosphate + sn-Glycerol 3-phosphate <=> 1-Acyl-sn-glycerol 3-phosphate + Orthophosphate (R12241, EC 2.3.1.275). Catalysed by acyl phosphate:glycerol-3-phosphate acyltransferase: X970_00310.
- 1,2-Diacyl-sn-glycerol => Phosphatidate. ATP + 1,2-Diacyl-sn-glycerol <=> ADP + Phosphatidate (R02240, EC 2.7.1.107). Catalysed by diacylglycerol kinase (ATP): X970_04290.
- Glycerol <=> Glycerone. Glycerol + NAD+ <=> Glycerone + NADH + H+ (R01034, EC 1.1.1.6). Catalysed by glycerol dehydrogenase: X970_09180, X970_09195.
- D-Glyceraldehyde <=> D-Glycerate. D-Glyceraldehyde + NAD+ + H2O <=> D-Glycerate + NADH + H+ (R01752, EC 1.2.1.3). Catalysed by aldehyde dehydrogenase (NAD+): X970_14975.
- D-Glycerate => 2-Phospho-D-glycerate. D-Glycerate + ATP <=> 2-Phospho-D-glycerate + ADP (R08572, EC 2.7.1.165). Catalysed by glycerate 2-kinase: X970_12725; glycerate 2-kinase: X970_17405.
- Glycerol <=> D-Glyceraldehyde. Glycerol + NADP+ <=> D-Glyceraldehyde + NADPH + H+ (R01041, EC 1.1.1.2). Catalysed by alcohol dehydrogenase (NADP+): X970_15510.
- Acyl-[acyl-carrier protein] => Acyl phosphate. Acyl-[acyl-carrier protein] + Orthophosphate <=> Acyl phosphate + Acyl-carrier protein (R12240, EC 2.3.1.274). Catalysed by phosphate acyltransferase: X970_05665.
